Porphyrin and chlorophyll metabolism in Lacticaseibacillus rhamnosus
Subsystem of Lactobacillus rhamnosus strain 390_LRHA (Tjmoutinho/Lactobacillus), a genome-scale metabolic model of Lacticaseibacillus rhamnosus. It holds 14 reactions and 3 genes.
The model file names no subsystems; reactions are grouped by the subsystem or pathway that their identifiers have in BiGG, VMH, KEGG or MetaCyc, so a group may be only a fragment of its pathway.

reaction | equation | compartment | EC | gene rule | PMID
L-Glutamate:tRNA(Glu) ligase (AMP-forming) | ATP + L-Glutamate + tRNA-Glu => PPi + AMP + H+ + L-Glutamyl-tRNA-Glu | cytosol | 6.1.1.17, 6.1.1.24 | 47715__SBML_DOTjSBML_DOT__peg_._2960 | -
Coproporphyrinogen:oxygen oxidoreductase(decarboxylating) | O2 + 2 H+ + CoproporphyrinogenIII <=> 2 H2O + 2 CO2 + ProtoporphyrinogenIX | cytosol | 1.3.3.3 | 47715__SBML_DOTjSBML_DOT__peg_._2379 | -
protoheme ferro-lyase (protoporphyrin-forming) | Protoporphyrin + Fe2+ <=> Heme + 2 H+ | cytosol | 4.99.1.1 | 47715__SBML_DOTjSBML_DOT__peg_._712 | -
ATP:cobinamide Cobeta-adenosyltransferase | ATP + H+ + Cobinamide => Triphosphate + Adenosyl cobinamide | cytosol | 2.5.1.17 | - | -
Adenosyl cobinamide kinase | ATP + Adenosyl cobinamide => ADP + H+ + Adenosyl cobinamide phosphate | cytosol | 2.7.1.156 | - | -
Adenosyl cobinamide phosphate guanyltransferase | GTP + Adenosyl cobinamide phosphate => PPi + H+ + Adenosylcobinamide-GDP | cytosol | 2.7.7.62 | - | -
Adenosylcobalamin 5'-phosphate synthase | alpha-Ribazole + Adenosylcobinamide-GDP => H+ + GMP + Calomide | cytosol | 2.7.8.26 | - | -
Uroporphyrinogen-III carboxy-lyase | 4 CO2 + CoproporphyrinogenIII => 4 H+ + UroporphyrinogenIII | cytosol | 4.1.1.37 | - | -
S-Adenosyl-L-methionine:uroporphyrin-III C-methyltransferase | 2 S-Adenosyl-L-methionine + UroporphyrinogenIII => 2 S-Adenosyl-homocysteine + H+ + Precorrin 2 | cytosol | 2.1.1.107 | - | -
S-Adenosyl-L-methionine:uroporphyrin-III C-methyltransferase | NAD + Precorrin 2 => NADH + 2 H+ + Sirohydrochlorin | cytosol | 1.3.1.76 | - | -
S-Adenosyl-L-methionine:uroporphyrin-III C-methyltransferase | Sirohydrochlorin + Fe2+ => 2 H+ + Siroheme | cytosol | 4.99.1.4 | - | -
Protoporphyrinogen-IX:oxygen oxidoreductase | 6 H2O + 2 Protoporphyrin => 3 O2 + 2 ProtoporphyrinogenIX | cytosol | 1.3.3.4 | - | -
Nicotinate-nucleotide:dimethylbenzimidazole phospho-D-ribosyltransferase | Nicotinate ribonucleotide + Dimethylbenzimidazole => H+ + Niacin + alpha-Ribazole 5'-phosphate | cytosol | 2.4.2.21 | - | -
alpha-ribazole 5-phosphate phosphatase | H2O + alpha-Ribazole 5'-phosphate => Phosphate + alpha-Ribazole | cytosol | 3.1.3.73 | - | -